TRANSPORT, ENDOPLASMIC RETICULAR in an organism or community that the file does not name
Subsystem of reduced_model_S40 (LewisLabUCSD/iCHO3K), a genome-scale metabolic model of an organism or community that the file does not name. It holds 130 reactions and 39 genes.

reaction | equation | compartment | EC | gene rule | PMID
ACCOAtr: acetyl-coa transport | acetyl-coa [cytosol] <-> acetyl-coa [endoplasmic reticulum] | several | - | Slc33a1 | -
AHCYStr: S-Adenosyl-L-homocysteine intracellular diffusion | s-adenosyl-l-homocysteine [cytosol] <-> s-adenosyl-l-homocysteine [endoplasmic reticulum] | several | - | - | -
AMETr: S-Adenosyl-L-methionine intracellular diffusion | s-adenosyl-l-methionine [cytosol] <-> s-adenosyl-l-methionine [endoplasmic reticulum] | several | - | - | -
ARACHCOAtr: fatty acyl-CoA transport via diffusion | arachidyl coenzyme a [cytosol] <-> arachidyl coenzyme a [endoplasmic reticulum] | several | - | Slc27a1 or Slc27a4 or Cd36 | -
HMR_2838: Carnitine O-Acetyltransferase | CoA + eicosanoylcarnitine <-> arachidyl coenzyme a + l-carnitine | endoplasmic reticulum | - | Crat | -
HMR_2817: HMR 2817 | l-carnitine [cytosol] + o-octadecanoyl-r-carnitine [endoplasmic reticulum] <-> l-carnitine [endoplasmic reticulum] + stearoylcarnitine [cytosol] | several | - | LOC100755796 | -
HMR_2819: Carnitine O-Acetyltransferase | CoA + o-octadecanoyl-r-carnitine <-> l-carnitine + stearoyl-coa (n-c18:0coa) | endoplasmic reticulum | - | Crat | -
HMR_2821: HMR 2821 | l-carnitine [cytosol] + l-oleoylcarnitine [endoplasmic reticulum] <-> l-carnitine [endoplasmic reticulum] + octadecenoyl carnitine [cytosol] | several | - | LOC100755796 | -
HMR_2823 | l-carnitine [cytosol] + Vaccenyl carnitine [endoplasmic reticulum] <-> l-carnitine [endoplasmic reticulum] + Vaccenyl carnitine [cytosol] | several | - | LOC100755796 | -
HMR_2824: Carnitine O-Acetyltransferase | CoA + Vaccenyl carnitine <-> cis-vaccenoyl CoA + l-carnitine | endoplasmic reticulum | - | Crat | -
HMR_2827: Carnitine O-Acetyltransferase | CoA + l-oleoylcarnitine <-> l-carnitine + octadecenoyl-coa (n-c18:1coa) | endoplasmic reticulum | - | Crat | -
HMR_2837 | l-carnitine [cytosol] + eicosanoylcarnitine [endoplasmic reticulum] <-> l-carnitine [endoplasmic reticulum] + arachidyl carnitine [cytosol] | several | - | LOC100755796 | -
HMR_2839 | l-carnitine [cytosol] + eicosenoylcarnitine(9) [endoplasmic reticulum] <-> l-carnitine [endoplasmic reticulum] + eicosenoylcarnitine(9) [cytosol] | several | - | LOC100755796 | -
HMR_2840: Carnitine O-Acetyltransferase | 11-cis-eicosenoyl-coa + l-carnitine <-> CoA + eicosenoylcarnitine(9) | endoplasmic reticulum | - | Crat | -
HMR_2851: HMR 2851 | l-carnitine [cytosol] + docosanoylcarnitine [endoplasmic reticulum] <-> l-carnitine [endoplasmic reticulum] + docosanoylcarnitine [cytosol] | several | - | LOC100755796 | -
HMR_2852: Carnitine O-Acetyltransferase | CoA + docosanoylcarnitine <-> docosanoyl coenzyme a + l-carnitine | endoplasmic reticulum | - | Crat | -
HMR_2853 | l-carnitine [cytosol] + docosenoylcarnitine [endoplasmic reticulum] <-> l-carnitine [endoplasmic reticulum] + docosenoylcarnitine [cytosol] | several | - | LOC100755796 | -
HMR_2854: Carnitine O-Acetyltransferase | Docosenoyl-CoA + l-carnitine <-> CoA + docosenoylcarnitine | endoplasmic reticulum | - | Crat | -
HMR_2857: HMR 2857 | l-carnitine [cytosol] + octadecatrienoylcarnitine [endoplasmic reticulum] <-> l-carnitine [endoplasmic reticulum] + octadecatrienoylcarnitine [cytosol] | several | - | LOC100755796 | -
HMR_2859: Carnitine O-Acetyltransferase | CoA + octadecatrienoylcarnitine <-> l-carnitine + (9Z,12Z,15Z-Octadecatrienoyl) coenzyme A | endoplasmic reticulum | - | Crat | -
HMR_2861: HMR 2861 | l-carnitine [endoplasmic reticulum] + stearidonyl carnitine [cytosol] <-> l-carnitine [cytosol] + 6z,9z,12z,15z-octadecatetraenoylcarnitine [endoplasmic reticulum] | several | - | LOC100755796 | -
HMR_2863 | l-carnitine [endoplasmic reticulum] + eicosatetranoyl carnitine [cytosol] <-> l-carnitine [cytosol] + 8z,11z,14z,17z-eicosatetraenoylcarnitine [endoplasmic reticulum] | several | - | LOC100755796 | -
HMR_2865: HMR 2865 | l-carnitine [endoplasmic reticulum] + O-timnodonyl-L-carnitine [cytosol] <-> l-carnitine [cytosol] + O-timnodonyl-L-carnitine [endoplasmic reticulum] | several | - | LOC100755796 | -
HMR_2867 | l-carnitine [endoplasmic reticulum] + clupanodonyl carnitine [cytosol] <-> l-carnitine [cytosol] + clupanodonyl carnitine [endoplasmic reticulum] | several | - | LOC100755796 | -
HMR_2868: Carnitine O-Acetyltransferase | clupanodonyl coa + l-carnitine <-> CoA + clupanodonyl carnitine | endoplasmic reticulum | - | Crat | -
HMR_2869 | l-carnitine [cytosol] + docosahexaenoylcarnitine [endoplasmic reticulum] <-> l-carnitine [endoplasmic reticulum] + cervonyl carnitine [cytosol] | several | - | LOC100755796 | -
HMR_2862: Carnitine O-Acetyltransferase | stearidonyl coenzyme a + l-carnitine <-> CoA + 6z,9z,12z,15z-octadecatetraenoylcarnitine | endoplasmic reticulum | - | Crat | -
HMR_2864: Carnitine O-Acetyltransferase | eicosatetranoyl coenzyme a + l-carnitine <-> CoA + 8z,11z,14z,17z-eicosatetraenoylcarnitine | endoplasmic reticulum | - | Crat | -
HMR_2866: Carnitine O-Acetyltransferase | timnodonyl coenzyme a + l-carnitine <-> CoA + O-timnodonyl-L-carnitine | endoplasmic reticulum | - | Crat | -
HMR_2870: Carnitine O-Acetyltransferase | cervonyl coenzyme a + l-carnitine <-> CoA + docosahexaenoylcarnitine | endoplasmic reticulum | - | Crat | -
HMR_2875 | l-carnitine [endoplasmic reticulum] + 10z,13z,16z,19z-docosatetraenoylcarnitine [cytosol] <-> l-carnitine [cytosol] + 10z,13z,16z,19z-docosatetraenoylcarnitine [endoplasmic reticulum] | several | - | LOC100755796 | -
HMR_2876: Carnitine O-Acetyltransferase | 10z,13z,16z,19z-docosatetraenoyl coenzyme a + l-carnitine <-> CoA + 10z,13z,16z,19z-docosatetraenoylcarnitine | endoplasmic reticulum | - | Crat | -
HMR_2878 | l-carnitine [endoplasmic reticulum] + 12z,15z,18z,21z-tetracosatetraenoylcarnitine [cytosol] <-> l-carnitine [cytosol] + 12z,15z,18z,21z-tetracosatetraenoylcarnitine [endoplasmic reticulum] | several | - | LOC100755796 | -
HMR_2879: Carnitine O-Acetyltransferase | all-cis-12,15,18,21-tetracosatetraenoyl-coa + l-carnitine <-> CoA + 12z,15z,18z,21z-tetracosatetraenoylcarnitine | endoplasmic reticulum | - | Crat | -
HMR_2884: HMR 2884 | l-carnitine [cytosol] + gamma-linolenoylcarnitine [endoplasmic reticulum] <-> l-carnitine [endoplasmic reticulum] + gamma-linolenyl carnitine [cytosol] | several | - | LOC100755796 | -
HMR_2886: Carnitine O-Acetyltransferase | CoA + gamma-linolenoylcarnitine <-> l-carnitine + gamma-linolenoyl-coa | endoplasmic reticulum | - | Crat | -
HMR_2888: HMR 2888 | l-carnitine [cytosol] + O-dihomo-gamma-linolenyl-L-carnitine [endoplasmic reticulum] <-> l-carnitine [endoplasmic reticulum] + O-dihomo-gamma-linolenyl-L-carnitine [cytosol] | several | - | LOC100755796 | -
HMR_2890: Carnitine O-Acetyltransferase | CoA + O-dihomo-gamma-linolenyl-L-carnitine <-> dihomo-gamma-linolenyl coenzyme a + l-carnitine | endoplasmic reticulum | - | Crat | -
HMR_2897: Carnitine O-Acetyltransferase | adrenyl coenzyme a + l-carnitine <-> CoA + Docosa-4,7,10,13,16-pentaenoyl carnitine | endoplasmic reticulum | - | Crat | -
HMR_2899: Carnitine O-Acetyltransferase | docosa-4,7,10,13,16-pentaenoyl coenzyme a + l-carnitine <-> CoA + Docosa-4,7,10,13,16-pentaenoyl carnitine | endoplasmic reticulum | - | Crat | -
HMR_2900 | l-carnitine [cytosol] + 11z,14z-eicosadienoylcarnitine [endoplasmic reticulum] <-> l-carnitine [endoplasmic reticulum] + 11z,14z-eicosadienoylcarnitine [cytosol] | several | - | LOC100755796 | -
HMR_2901: Carnitine O-Acetyltransferase | (11z,14z)-icosadienoyl coenzyme a + l-carnitine <-> CoA + 11z,14z-eicosadienoylcarnitine | endoplasmic reticulum | - | Crat | -
HMR_2904 | l-carnitine [endoplasmic reticulum] + 10z,13z,16z-docosatrienoylcarnitine [cytosol] <-> l-carnitine [cytosol] + 10z,13z,16z-docosatrienoylcarnitine [endoplasmic reticulum] | several | - | LOC100755796 | -
HMR_2905: Carnitine O-Acetyltransferase | 10z,13z,16z-docosatrienoyl coenzyme a + l-carnitine <-> CoA + 10z,13z,16z-docosatrienoylcarnitine | endoplasmic reticulum | - | Crat | -
HMR_2910 | l-carnitine [cytosol] + Tetracosanoyl-carnitine [endoplasmic reticulum] <-> l-carnitine [endoplasmic reticulum] + Tetracosanoyl-carnitine [cytosol] | several | - | LOC100755796 | -
HMR_2911: Carnitine O-Acetyltransferase | CoA + Tetracosanoyl-carnitine <-> Lignoceroyl coenzyme A + l-carnitine | endoplasmic reticulum | - | Crat | -
HMR_2913 | l-carnitine [endoplasmic reticulum] + nervonyl carnitine; cis-15-tetracosenoyl carnitin 24:1 cis, [cytosol] <-> l-carnitine [cytosol] + 15z-tetracosenoylcarnitine [endoplasmic reticulum] | several | - | LOC100755796 | -
HMR_2916 | l-carnitine [cytosol] + hexacosanoylcarnitine [endoplasmic reticulum] <-> l-carnitine [endoplasmic reticulum] + hexacosanoyl carnitine [cytosol] | several | - | LOC100755796 | -
HMR_2914: Carnitine O-Acetyltransferase | nervonyl coenzyme a + l-carnitine <-> CoA + 15z-tetracosenoylcarnitine | endoplasmic reticulum | - | Crat | -
HMR_2917: Carnitine O-Acetyltransferase | CoA + hexacosanoylcarnitine <-> hexacosanoyl coa n c260coa c47h82n7o17p3s + l-carnitine | endoplasmic reticulum | - | Crat | -
HMR_2922 | l-carnitine [endoplasmic reticulum] + tetracosapentaenoyl carnitine 3 [cytosol] <-> l-carnitine [cytosol] + 9z,12z,15z,18z,21z-tetracosapentaenoylcarnitine [endoplasmic reticulum] | several | - | LOC100755796 | -
HMR_2925 | l-carnitine [endoplasmic reticulum] + tetracosatetraenoyl carnitine [cytosol] <-> l-carnitine [cytosol] + 9z,12z,15z,18z-tetracosatetraenoylcarnitine [endoplasmic reticulum] | several | - | LOC100755796 | -
HMR_2928 | l-carnitine [endoplasmic reticulum] + tetracosapentaenoyl carnitine 6 [cytosol] <-> l-carnitine [cytosol] + 6z,9z,12z,15z,18z-tetracosapentaenoylcarnitine [endoplasmic reticulum] | several | - | LOC100755796 | -
HMR_2930: Carnitine O-Palmitoyltransferase | l-carnitine + tetracosahexaenoyl coenzyme a <-> CoA + 6z,9z,12z,15z,18z,21z-tetracosahexaenoylcarnitine | cytosol | - | Cpt1a or Cpt1c or Cpt1b | -
HMR_2931 | l-carnitine [endoplasmic reticulum] + 6z,9z,12z,15z,18z,21z-tetracosahexaenoylcarnitine [cytosol] <-> l-carnitine [cytosol] + 6z,9z,12z,15z,18z,21z-tetracosahexaenoylcarnitine [endoplasmic reticulum] | several | - | LOC100755796 | -
HMR_2932: Carnitine O-Acetyltransferase | tetracosahexaenoyl coenzyme a + l-carnitine <-> CoA + 6z,9z,12z,15z,18z,21z-tetracosahexaenoylcarnitine | endoplasmic reticulum | - | Crat | -
r0995: carnitine/acyl carnitine translocase, ER | l-carnitine [cytosol] + o acetylcarnitine c9h17no4 [endoplasmic reticulum] <-> o acetylcarnitine c9h17no4 [cytosol] + l-carnitine [endoplasmic reticulum] | several | - | Slc25a20 | -
HMR_2923: Carnitine O-Acetyltransferase | tetracosapentaenoyl coenzyme a, n-3 + l-carnitine <-> CoA + 9z,12z,15z,18z,21z-tetracosapentaenoylcarnitine | endoplasmic reticulum | - | Crat | -
HMR_2926: Carnitine O-Acetyltransferase | tetracosatetraenoyl coenzyme a + l-carnitine <-> CoA + 9z,12z,15z,18z-tetracosatetraenoylcarnitine | endoplasmic reticulum | - | Crat | -
HMR_2929: Carnitine O-Acetyltransferase | tetracosapentaenoyl coenzyme a, n-6 + l-carnitine <-> CoA + 6z,9z,12z,15z,18z-tetracosapentaenoylcarnitine | endoplasmic reticulum | - | Crat | -
r1002: carnitine/acyl carnitine translocase, ER | l-carnitine [cytosol] + linoleyl carnitine [endoplasmic reticulum] <-> l-carnitine [endoplasmic reticulum] + linoleyl carnitine [cytosol] | several | - | - | -
r1004: carnitine/acyl carnitine translocase, ER | l-carnitine [cytosol] + Malonylcarnitine [endoplasmic reticulum] <-> l-carnitine [endoplasmic reticulum] + Malonylcarnitine [cytosol] | several | - | - | -
r2508: Utilized transport | hexadecanoate (n-c16:0) [cytosol] + l-carnitine [endoplasmic reticulum] <-> l-carnitine [cytosol] + hexadecanoate (n-c16:0) [endoplasmic reticulum] | several | - | - | -
r2514: Utilized transport | hexadecenoate (n-c16:1) [cytosol] + l-carnitine [endoplasmic reticulum] <-> l-carnitine [cytosol] + hexadecenoate (n-c16:1) [endoplasmic reticulum] | several | - | - | -
ARACHDCOAtr: fatty acyl-CoA transport via diffusion | c20:4-coa [cytosol] <-> c20:4-coa [endoplasmic reticulum] | several | - | Slc27a1 or Slc27a4 or Cd36 | -
ATP2ter: AMP/ATP transporter, endoplasmic reticulum | atp c10h12n5o13p3 [cytosol] + amp c10h12n5o7p [endoplasmic reticulum] <-> amp c10h12n5o7p [cytosol] + atp c10h12n5o13p3 [endoplasmic reticulum] | several | - | - | -
CBPter: carbamoyl phosphate transport, endoplasmic reticulum | diphosphate [cytosol] + phosphate [cytosol] + carbamoyl phosphate [cytosol] <-> carbamoyl phosphate [endoplasmic reticulum] + phosphate [endoplasmic reticulum] + diphosphate [endoplasmic reticulum] | several | - | - | -
CERT1rt: ceramide transport protein | n-acylsphingosine [cytosol] <-> n-acylsphingosine [endoplasmic reticulum] | several | - | Cert1 | -
CHOLtr: choline intracellular transport | choline c5h14no [endoplasmic reticulum] <-> choline c5h14no [cytosol] | several | - | - | -
CHSTEROLtrc: transport of cholesterol into the cytosol | chsterol c [endoplasmic reticulum] <-> chsterol c [cytosol] | several | - | Stard3 | -
CO2ter: CO2 endoplasmic reticular transport via diffusion | co2 [cytosol] <-> co2 [endoplasmic reticulum] | several | - | - | -
CRVNCOAtr: fatty acyl-CoA transport via diffusion | cervonyl coenzyme a [endoplasmic reticulum] <-> cervonyl coenzyme a [cytosol] | several | - | - | -
DAG_HSter: diacylglycerol ER export | Diacylglycerol [endoplasmic reticulum] -> Diacylglycerol [cytosol] | several | - | - | -
DCSPTN1COAtr: fatty acyl-CoA transport via diffusion | docosa-4,7,10,13,16-pentaenoyl coenzyme a [cytosol] <-> docosa-4,7,10,13,16-pentaenoyl coenzyme a [endoplasmic reticulum] | several | - | - | -
DHEAtr: Dehydroepiandrosterone transport | dehydroepiandrosterone [endoplasmic reticulum] <-> dehydroepiandrosterone [cytosol] | several | - | - | -
EBASTINEOHtr: xenobiotic transport | hydroxylated ebastine [endoplasmic reticulum] <-> hydroxylated ebastine [cytosol] | several | - | Abcb1 | -
EBASTINEtr: xenobiotic transport | ebastine c [endoplasmic reticulum] <-> ebastine c [cytosol] | several | - | Abcb1 | -
EDRxns035 | (5z,9e,14z)-(8xi,11r,12s)-11,12-epoxy-8-hydroxyicosa-5,9,14-trienoate [endoplasmic reticulum] <-> (5z,9e,14z)-(8xi,11r,12s)-11,12-epoxy-8-hydroxyicosa-5,9,14-trienoate [extracellular space] | several | - | Slc27a1 | -
ESTRADIOLGLCtr: glucuronidated compound transport | 17beta-estradiol 3-glucosiduronic acid [cytosol] <-> 17beta-estradiol 3-glucosiduronic acid [endoplasmic reticulum] | several | - | - | -
FADH2tru: FADH2 transporter, endoplasmic reticulum | FADH2 [cytosol] -> FADH2 [endoplasmic reticulum] | several | - | - | -
FADtru: FAD transporter, endoplasmic reticulum | FAD [endoplasmic reticulum] -> FAD [cytosol] | several | - | - | -
FORtr: FOR transporter, endoplasmic reticulum | formate [cytosol] <-> formate [endoplasmic reticulum] | several | - | - | -
G6Pt6er: glucose 6-phosphate, inorganic phosphate antiport, endoplasmic reticular transport | phosphate [endoplasmic reticulum] + d-glucose 6-phosphate [cytosol] <-> phosphate [cytosol] + d-glucose 6-phosphate [endoplasmic reticulum] | several | - | Slc37a1 or Slc37a4 or Slc37a2 | -
G6Pter: glucose 6-phosphate endoplasmic reticular transport via diffusion | d-glucose 6-phosphate [cytosol] <-> d-glucose 6-phosphate [endoplasmic reticulum] | several | - | Slc37a3 or Slc37a4 | -
GDPtr: GDP cytosol - ER transport | gdp c10h12n5o11p2 [cytosol] <-> GDP [endoplasmic reticulum] | several | - | - | -
GLCURter: glucuronate transport, endoplasmic reticulum | d-glucuronate [cytosol] -> d-glucuronate [endoplasmic reticulum] | several | - | - | -
GLUtr: intracellular transport | l-glutamate(1-) [cytosol] <-> l-glutamate(1-) [endoplasmic reticulum] | several | - | - | -
GTHRDtr: glutathione transport via diffusion | reduced glutathione [cytosol] <-> reduced glutathione [endoplasmic reticulum] | several | - | - | -
GULNter: L-gulonate endoplasmic reticular export | l-gulonate [endoplasmic reticulum] -> l-gulonate [cytosol] | several | - | - | -
HMR_1392: Prostaglandin-Endoperoxide Synthase | 2 H+ [cytosol] + prostaglandin g1 [cytosol] <-> h2o [endoplasmic reticulum] + prostaglandin h1 [cytosol] | several | - | Ptgs2 or Ptgs1 | -
HMR_7198: Transport of Protein-linked serine residue (glycosaminoglycan attachment site), Endoplasmic Reticulum | protein-linked serine residue (glycosaminoglycan attachment site) [lysosome] <-> protein-linked serine residue (glycosaminoglycan attachment site) [endoplasmic reticulum] | several | - | - | -
LEUKTRA4tr: leukotriene intracellular transport | leukotriene a4 cytosol [cytosol] <-> leukotriene a4 cytosol [endoplasmic reticulum] | several | - | - | -
LEUKTRD4tr: leukotriene intracellular transport | leukotriene d4 er [cytosol] <-> leukotriene d4 er [endoplasmic reticulum] | several | - | - | -
NH4tr: Ammonia Er Transport, Diffusion | ammonium [endoplasmic reticulum] <-> ammonium [cytosol] | several | - | - | -
O2ter: O2 transport, endoplasmic reticulum | o2 [cytosol] <-> o2 [endoplasmic reticulum] | several | - | - | -
PEHSFABPe: Transport of Lysophosphatidylethanolamine | 2 phosphatidylethanolamine [cytosol] <-> 2 phosphatidylethanolamine [endoplasmic reticulum] | several | - | Fabp1 | -
PIter: phosphate transport, endoplasmic reticulum | phosphate [endoplasmic reticulum] <-> phosphate [cytosol] | several | - | Slc37a4 | -
RETNtr2: retinoic acid transport in ER (13-cis) | 13-cis-retinoate [cytosol] -> 13-cis-retinoate [endoplasmic reticulum] | several | - | - | -
Rtotalter: Fatty Acid Intracellular Transport | rtotal c [cytosol] <-> r total [endoplasmic reticulum] | several | - | - | -
SPH1Ptr: sph1p intracellular transport | sphinganine 1 phosphate c18h39no5p [cytosol] <-> sphinganine 1 phosphate c18h39no5p [endoplasmic reticulum] | several | - | - | -
SPHINGStr: sphingosine intracellular transport | sphingosine cytosol [cytosol] <-> sphingosine cytosol [endoplasmic reticulum] | several | - | - | -
SPHS1Ptr: sphingosine-1-phosphate transport | sphingosine 1-phosphate [cytosol] <-> sphingosine 1-phosphate [endoplasmic reticulum] | several | - | Spns1 or Spns2 or Spns3 | -
SameRxns110 | phosphatidylinositol 4,5-bisphosphate [endoplasmic reticulum] <-> phosphatidylinositol 4,5-bisphosphate [cytosol] | several | - | - | -
SameRxns129 | acetate [endoplasmic reticulum] <-> acetate [extracellular space] | several | - | - | -
SameRxns166 | all-trans-retinol [extracellular space] -> all-trans-retinol [endoplasmic reticulum] | several | - | - | -
TXB2tr: Thromboxane B2 transport | thromboxane-b2 [cytosol] <-> thromboxane b2 [endoplasmic reticulum] | several | - | Slc22a1 or Slc22a2 or Slc22a3 | -
r0826: Transport reaction | myo-inositol [cytosol] -> myo-inositol [endoplasmic reticulum] | several | - | - | -
r0840: Free diffusion | alpha-d-ribose 5-phosphate [cytosol] <-> alpha-d-ribose 5-phosphate [endoplasmic reticulum] | several | - | - | -
r0960: Resistance-Nodulation-Cell Division (RND) TCDB:2.A.65.1.1 | bilirubin cytosol [cytosol] + sodium [cytosol] <-> bilirubin cytosol [endoplasmic reticulum] + sodium [endoplasmic reticulum] | several | - | Cp | -
r1010: Postulated transport reaction | n-[(r)-pantothenoyl]-l-cysteinate [cytosol] <-> n-[(r)-pantothenoyl]-l-cysteinate [mitochondrion] | several | - | - | -
r2506: Utilized transport | phosphate [cytosol] + sodium [cytosol] <-> phosphate [endoplasmic reticulum] + sodium [endoplasmic reticulum] | several | - | - | -
EANDRSTRNtr: Transport of 16Alpha-Hydroxydehydroepiandrosterone, Endoplasmatic Reticulum | atp c10h12n5o13p3 [cytosol] + h2o [cytosol] + 16alpha-hydroxydehydroepiandrosterone [endoplasmic reticulum] -> H+ [cytosol] + phosphate [cytosol] + adp c10h12n5o10p2 [cytosol] + 16alpha-hydroxydehydroepiandrosterone [cytosol] | several | - | Slc22a11 | -
PHCRMter: Phytoceramide Transport, Endoplasmatic Reticulum | phytoceramide [cytosol] -> phytoceramide [endoplasmic reticulum] | several | - | Mtmr3 | -
DHCRMter: Dihydroceramide Transport, Endoplasmatic Reticulum | dihydroceramide [cytosol] -> dihydroceramide [endoplasmic reticulum] | several | - | - | -
ACER12r: Alkaline Ceramidase 1 (Acer1) Or Alkaline Ceramidase 3 (Acer3) | h2o + dihydroceramide -> r total + sphinganine c18h40no2 | endoplasmic reticulum | - | Acer1 or Acer3 | -
SPHGNtr: sphinganine intracellular transport | sphinganine c18h40no2 [endoplasmic reticulum] <-> sphinganine c18h40no2 [cytosol] | several | - | - | -
3OXDHGLtr: Transport of 3-oxo-dihomo-gama-linolenoyl-coa, Endoplasmatic Reticulum | 3-oxo-dihomo-gama-linolenoyl-coa [cytosol] <-> 3-oxo-dihomo-gama-linolenoyl-coa [endoplasmic reticulum] | several | - | - | -
HEXDIAC: Transport of hexadecanediocacid, endoplasmic reticulum | hexadecanediocacid [cytosol] <-> hexadecanediocacid [endoplasmic reticulum] | several | - | - | -
HMR_9627: HMR 9627 | galactosyl glucosyl ceramide [endoplasmic reticulum] <-> galactosyl glucosyl ceramide [cytosol] | several | - | - | -
PHSPHINGStr: Phytosphingosine Transport, from Er to Cytosol (Flippase?) | phytosphingosine [endoplasmic reticulum] -> phytosphingosine [cytosol] | several | - | - | -
BiGGRxn56 | atp c10h12n5o13p3 [cytosol] + h2o [cytosol] + calcium(2+) [endoplasmic reticulum] <-> H+ [cytosol] + phosphate [cytosol] + adp c10h12n5o10p2 [cytosol] + calcium [cytosol] | several | - | Atp2a2 or Atp2a1 or Atp2c1 or Atp2c2 | -
CAATPaser: Calcium ATPase, endoplasmic reticulum | atp c10h12n5o13p3 [cytosol] + h2o [cytosol] + 2 calcium [cytosol] -> phosphate [cytosol] + adp c10h12n5o10p2 [cytosol] + H+ [endoplasmic reticulum] + 2 calcium(2+) [endoplasmic reticulum] | several | - | Atp2a3 | -
GDPFUCtr: GDPFuc ER transport via GMP antiport | gdp-l-fucose [cytosol] + gmp(3-) [endoplasmic reticulum] <-> gdp-l-fucose [endoplasmic reticulum] + gmp c10h12n5o8p [cytosol] | several | - | - | -
GMPtr: GMP transport (ER) | gmp c10h12n5o8p [cytosol] <-> gmp(3-) [endoplasmic reticulum] | several | - | - | -
HMR_6385: HMR 6385 | udpgalactose [cytosol] + ump c9h11n2o9p [endoplasmic reticulum] -> ump c9h11n2o9p [cytosol] + udpgalactose [endoplasmic reticulum] | several | - | Slc35a2 | -
UDPGLCAter: UDPGlcA endoplasmic reticulum transport via UMP antiport | ump c9h11n2o9p [cytosol] + udp-d-glucuronate [endoplasmic reticulum] <-> udp-d-glucuronate [cytosol] + ump c9h11n2o9p [endoplasmic reticulum] | several | - | Slc35d1 | -
UDPGLCter: UDP-Glc endoplasmic reticulum transport via CMP antiport | udpglucose [cytosol] + ump c9h11n2o9p [endoplasmic reticulum] <-> ump c9h11n2o9p [cytosol] + udpglucose [endoplasmic reticulum] | several | - | - | -
UDPXYLter: UDP-Xyl endoplasmic reticular transport via CMP antiport | ump c9h11n2o9p [endoplasmic reticulum] + udp-d-xylose [cytosol] <-> ump c9h11n2o9p [cytosol] + udp-d-xylose [endoplasmic reticulum] | several | - | - | -
UGALNACter: UDP-GalNAc endoplasmic reticulum transport via CMP antiport | ump c9h11n2o9p [endoplasmic reticulum] + udp-n-acetyl-d-galactosamine [cytosol] <-> ump c9h11n2o9p [cytosol] + udp-n-acetyl-d-galactosamine(2-) [endoplasmic reticulum] | several | - | Slc35d1 | -
r0845: Drug/Metabolite Transporter (DMT) TCDB:2.A.7.12.7 | udp-n-acetyl-d-glucosamine [cytosol] + ump c9h11n2o9p [endoplasmic reticulum] -> udp-n-acetyl-d-glucosamine [endoplasmic reticulum] + ump c9h11n2o9p [cytosol] | several | - | Slc35a3 | -

Genes: Slc33a1, Slc27a1, Slc27a4, Cd36, Atp2a2, Atp2a1, Atp2c1, Atp2c2, Atp2a3, Cert1, Stard3, Abcb1, Slc37a1, Slc37a4, Slc37a2, Slc37a3, Ptgs2, Ptgs1, LOC100755796, Crat, Cpt1a, Cpt1c, Cpt1b, Slc35a2, Fabp1, Spns1, Spns2, Spns3, Slc22a1, Slc22a2, Slc22a3, Slc35d1, Slc35a3, Cp, Slc25a20, Slc22a11, Mtmr3, Acer1, Acer3